Isoprenoid Biosynthesis in Pseudomonas putida KT2440
Subsystem of Pseudomonas putida KT2440 SEED model (ModelSEED/ProjectNotebooks), a genome-scale metabolic model of Pseudomonas putida KT2440. It holds 3 reactions and 2 genes.

- NADH + H+ + 2-C-methyl-D-erythritol2-4-cyclodiphosphate -> H2O + NAD + 1-Hydroxy-2-methyl-2-butenyl 4-diphosphate in the cytosol. MECDPDH, encoded by peg.844.
- NADH + H+ + 1-Hydroxy-2-methyl-2-butenyl 4-diphosphate -> H2O + NAD + Isopentenyldiphosphate in the cytosol. 1-hydroxy-2-methyl-2-(E)-butenyl 4-diphosphate reductase (ipdp) (EC 1.17.1.2), encoded by peg.598.
- NADH + H+ + 1-Hydroxy-2-methyl-2-butenyl 4-diphosphate -> H2O + NAD + DMAPP in the cytosol. 1-hydroxy-2-methyl-2-(E)-butenyl 4-diphosphate reductase (dmpp) (EC 1.17.1.2), encoded by peg.598.